Aromatic Compounds Degradation, Nicotinic acid pathway in Pseudomonas putida KT2440
Subsystem of m9-EX_glc_e7.44-EX_h2o2_e0.5-oxidative_stress_60minContext_Model (extrevaro/e-merlin), a genome-scale metabolic model of Pseudomonas putida KT2440. It holds 5 reactions and 5 genes.
The model file names no subsystems; reactions are grouped by the subsystem or pathway that their identifiers have in BiGG, VMH, KEGG or MetaCyc, so a group may be only a fragment of its pathway.

1. 6 hydroxynicotinic acid monooxygenase, EC 1.14.13.114
   6-Hydroxynicotinate + 2 H+ + O2 + NADH -> CO2 + 2,5-Dihydroxypyridine + H2O + NAD+  (cytosol)
   Genes: PP_3944

2. 2 5 dihydroxypyridine dioxygenase, EC 1.13.11.9
   2,5-Dihydroxypyridine + O2 -> H+ + N-Formyl maleamic acid  (cytosol)
   Genes: PP_3945

3. N Formyl maleate deformylase, EC 3.5.1.106
   H2O + N-Formyl maleamic acid -> Formate + H+ + Maleamate  (cytosol)
   Genes: PP_3943

4. Pyrazinamidase, EC 3.5.1.107
   H2O + Maleamate -> Maleate + Ammonium  (cytosol)
   Genes: PP_3941

5. Maleate cis trans isomerase, EC 5.2.1.1
   Maleate <-> Fumarate  (cytosol)
   Genes: PP_3942

Genes: PP_3942, PP_3943, PP_3945, PP_3941, PP_3944